Model Exported from COBRA Toolbox (emilpaulitz/PCM): Alanine, aspartate and glutamate metabolism
Organism: Arabidopsis thaliana
22 reactions and 43 genes.

- adenylo-succinate -> Adenosine 5-monophosphate + Fumarate in the chloroplast. N6-(1,2-dicarboxyethyl)AMP AMP-lyase (fumarate-forming) (EC 4.3.2.2), no gene assigned. Rhea 16853, 16854; KEGG R01083; MetaNetX MNXR190613.
- N-(L-Arginino)succinate <-> L-Arginine + 2 H+, proton + Fumarate in the chloroplast. 2-(Nomega-L-arginino)succinate arginine-lyase (fumarate-forming) (EC 4.3.2.1), encoded by LOC120289997. Rhea 24020, 24021; KEGG R01086; MetaNetX MNXR138059.
- Nicotinamide adenine dinucleotide - reduced + alpha-Ketoglutarate, 2-Oxoglutarate + Glutamine + H+, proton -> Nicotinamide adenine dinucleotide + 2 Glutamate in the chloroplast. L-glutamate:NAD+ oxidoreductase (transaminating) (EC 1.4.1.14), encoded by lcl_NC_052612.1_prot_XP_010049213.2_1936 or lcl_NC_052612.1_prot_XP_010049220.1_1937. Rhea 13753, 13754; KEGG R00093; MetaNetX MNXR100289.
- alpha-Ketoglutarate, 2-Oxoglutarate + Aspartate <-> Glutamate + Oxaloacetate in the chloroplast. L-Aspartate:2-oxoglutarate aminotransferase (EC 2.6.1.1), encoded by LOC104437629 or LOC104437632 or lcl_NC_052614.1_prot_XP_010048915.2_3072 or lcl_NC_052614.1_prot_XP_039164982.1_3076 or lcl_NC_052614.1_prot_XP_039164994.1_3073 or lcl_NC_052614.1_prot_XP_039164995.1_3074. Rhea 21824, 21825; KEGG R00355; MetaNetX MNXR192556.
- Diphosphate, Pyrophosphate + Glutamate + 5-phospho-beta-D-ribosylaminium <-> H2O, water + Glutamine + 5-Phosphoribosyl 1-pyrophosphate in the chloroplast. 5-phosphoribosylamine:diphosphate phospho-alpha-D-ribosyltransferase (glutamate-amidating) (EC 2.4.2.14), encoded by lcl_NC_052618.1_prot_XP_010066233.2_1650. Rhea 14905, 14906; KEGG R01072; MetaNetX MNXR188137.
- H2O, water + Glutamine -> Ammonia + Glutamate in the chloroplast. L-glutamine amidohydrolase (EC 1.4.7.1, 2.6.1.85, 6.3.4.2, 6.3.5.5), encoded by lcl_NC_052612.1_prot_XP_010049213.2_1936 or lcl_NC_052612.1_prot_XP_010049220.1_1937 or lcl_NC_052612.1_prot_XP_039170673.1_2851. Rhea 15889, 15890; KEGG R00256; MetaNetX MNXR100030.
- H2O, water + Nicotinamide adenine dinucleotide phosphate + Glutamate <-> Nicotinamide adenine dinucleotide phosphate - reduced + Ammonia + alpha-Ketoglutarate, 2-Oxoglutarate + H+, proton in the chloroplast. L-glutamate:NADP+ oxidoreductase (deaminating) (EC 1.4.1.13, 1.4.1.3, 1.4.1.4), encoded by P28998. Rhea 11612, 11613; KEGG R00248; MetaNetX MNXR100086. Imported from aragem model, gpr from Uniprot
- Nicotinamide adenine dinucleotide phosphate - reduced + alpha-Ketoglutarate, 2-Oxoglutarate + Glutamine + H+, proton -> Nicotinamide adenine dinucleotide phosphate + 2 Glutamate in the chloroplast. L-glutamate:NADP+ oxidoreductase (transaminating) (EC 1.4.1.13), encoded by lcl_NC_052612.1_prot_XP_010049213.2_1936 or lcl_NC_052612.1_prot_XP_010049220.1_1937. Rhea 15501, 15502; KEGG R00114; MetaNetX MNXR100291.
- H2O, water + Nicotinamide adenine dinucleotide + Glutamate <-> Nicotinamide adenine dinucleotide - reduced + Ammonia + alpha-Ketoglutarate, 2-Oxoglutarate + H+, proton in the chloroplast. L-glutamate:NAD+ oxidoreductase (deaminating) (EC 1.4.1.14, 1.4.1.2, 1.4.1.3), encoded by GLT1 [At5g53460]. Rhea 15133, 15134; KEGG R00243; MetaNetX MNXR144972. Imported from aragem model, gpr from Uniprot
- alpha-Ketoglutarate, 2-Oxoglutarate + H+, proton + 4-Aminobutanoate <-> Glutamate + Succinate semialdehyde in the chloroplast. 4-aminobutanoate:2-oxoglutarate aminotransferase (EC 2.6.1.19), encoded by Potri.016G018500 or Potri.006G020900. Rhea 23352, 23353; KEGG R01648; MetaNetX MNXR95186. Evidence and GPR from Uniprot or BRENDA
- Glutamate + H+, proton -> CO2, carbon dioxide + 4-Aminobutanoate in the chloroplast. L-glutamate 1-carboxy-lyase (4-aminobutanoate-forming) (EC 4.1.1.15), encoded by Potri.T059300 or Potri.010G100500 or Potri.T059200 or Potri.008G141100 or Potri.004G075300 or Potri.004G075200 or Potri.012G039000. Rhea 17785, 17786; KEGG R00261; MetaNetX MNXR95942. Evidence and GPR from Uniprot or BRENDA
- H2O, water + 2 Adenosine 5-triphosphate + CO2, carbon dioxide + Ammonia -> 2 Adenosine 5-diphosphate + Orthophosphate + 3 H+, proton + Carbamoyl phosphate in the chloroplast. carbon-dioxide:ammonia ligase (ADP-forming,carbamate-phosphorylating) (EC 6.3.4.16), encoded by CARB [At1g29900]. KEGG R00149; MetaNetX MNXR96884. Imported from aragem model, gpr from Uniprot
- Aspartate + Carbamoyl phosphate -> Orthophosphate + H+, proton + N-Carbamoyl-L-aspartate in the chloroplast. carbamoyl-phosphate:L-aspartate carbamoyltransferase (EC 2.1.3.2), encoded by LOC104450257 or lcl_NC_052617.1_prot_XP_039170686.1_3802. Rhea 20013, 20014; KEGG R01397; MetaNetX MNXR192558.
- H2O, water + Nicotinamide adenine dinucleotide + Succinate semialdehyde -> Nicotinamide adenine dinucleotide - reduced + H+, proton + Succinate in the chloroplast. succinate-semialdehyde:NAD+ oxidoreductase (EC 1.2.1.16, 1.2.1.24), encoded by Potri.016G102000 or Potri.010G174000 or Potri.008G081900. Rhea 13217, 13218; KEGG R00713; MetaNetX MNXR104540. Evidence and GPR from Uniprot or BRENDA
- H2O, water + O2, oxygen + Aspartate -> Ammonia + Hydrogen peroxide + Oxaloacetate in the chloroplast. L-Aspartic acid:oxygen oxidoreductase (deaminating) (EC 1.4.3.16), encoded by LOC104419261. Rhea 19025, 19026; KEGG R00357; MetaNetX MNXR154806.
- Oxaloacetate + L-Alanine <-> Pyruvate + Aspartate in the chloroplast. Asp aminotransferase (EC 2.6.1.12), encoded by lcl_NC_052614.1_prot_XP_010048107.2_1728 or lcl_NC_052614.1_prot_XP_010048915.2_3072 or lcl_NC_052614.1_prot_XP_018726740.2_3316 or lcl_NC_052614.1_prot_XP_039164982.1_3076 or lcl_NC_052614.1_prot_XP_039164994.1_3073 or lcl_NC_052614.1_prot_XP_039164995.1_3074. Rhea 77347, 77348; KEGG R00400; MetaNetX MNXR96100.
- Adenosine 5-triphosphate + Aspartate + L-Citrulline -> Diphosphate, Pyrophosphate + Adenosine 5-monophosphate + N-(L-Arginino)succinate in the chloroplast. L-Citrulline:L-aspartate ligase (AMP-forming) (EC 6.3.4.5), no gene assigned. Rhea 10932, 10933; KEGG R01954; MetaNetX MNXR138060.
- H2O, water + Adenosine 5-triphosphate + Aspartate + Glutamine -> Diphosphate, Pyrophosphate + Adenosine 5-monophosphate + Glutamate + H+, proton + L-Asparagine in the chloroplast. L-aspartate:L-glutamine amido-ligase (AMP-forming) (EC 6.3.5.4), no gene assigned. Rhea 12228, 12229; KEGG R00578; MetaNetX MNXR153021.
- H2O, water + L-Asparagine -> Ammonia + Aspartate in the chloroplast. L-asparagine amidohydrolase (EC 3.5.1.1, 3.5.1.38, 3.5.5.4), encoded by Potri.004G199600 or Potri.006G207700 or Potri.009G161001 or Potri.016G074200 or Potri.002G122900 or Potri.014G080600 or Potri.012G063400 or Potri.014G022900. Rhea 21016, 21017; KEGG R00485; MetaNetX MNXR192440. Evidence and GPR from Uniprot or BRENDA
- 2 H2O, water + Nicotinamide adenine dinucleotide + (S)-1-pyrroline-5-carboxylate -> Nicotinamide adenine dinucleotide - reduced + Glutamate + H+, proton in the chloroplast. (S)-1-pyrroline-5-carboxylate:NAD+ oxidoreductase (EC 1.2.1.88), encoded by lcl_NC_052613.1_prot_XP_010029083.2_503 or lcl_NC_052613.1_prot_XP_010029092.2_502 or lcl_NC_052613.1_prot_XP_010029100.2_504. Rhea 16417, 16418; KEGG R00707; MetaNetX MNXR102301.
- H2O, water + 2-Oxoglutaramate -> Ammonia + alpha-Ketoglutarate, 2-Oxoglutarate + H+, proton in the chloroplast. 2-oxoglutaramate amidohydrolase (EC 3.5.1.111, 3.5.1.3), encoded by AT5G12040 [At5g12040]. Rhea 32963, 32964; KEGG R00269; MetaNetX MNXR105306. Imported from aragem model, gpr from Uniprot
- H2O, water + 2-Oxosuccinamate -> Ammonia + Oxaloacetate + H+, proton in the chloroplast. 2-oxosuccinamate amidohydrolase (EC 3.5.1.3), encoded by AT5G12040 [At5g12040]. Rhea 59412, 59413; KEGG R00348; MetaNetX MNXR106485. Imported from aragem model, gpr from Uniprot